One subsystem of AGORA2 Escherichia coli KTE122, a genome-scale metabolic model of Escherichia coli KTE122, version 2.01: 23 reactions and 21 genes.

- 2 ATP + L-glutamine + H2O + Bicarbonate → 2 ADP + Carbamoyl phosphate + L-glutamate + 2 H+ + phosphate in the cytosol. Carbamoyl-Phosphate Synthase (Glutamine-Hydrolysing) (EC 6.3.5.5), encoded by 1169380.3.66_4.peg or 1169380.3.67_1.peg. Rhea 18636; KEGG R00575; MetaNetX MNXR96485.
- L-aspartate + Carbamoyl phosphate → N-Carbamoyl-L-aspartate + H+ + phosphate in the cytosol. aspartate carbamoyltransferase (EC 2.1.3.2), encoded by 1169380.3.4752_5.peg. Rhea 20016; KEGG R01397; MetaNetX MNXR96080.
- (S)-dihydroorotate + H2O ⇌ N-Carbamoyl-L-aspartate + H+ in the cytosol. Dihydroorotase (EC 3.5.2.3), encoded by 1169380.3.1291_6.peg. Rhea 24299; KEGG R01993; MetaNetX MNXR97428.
- ATP + L-glutamine + H2O + UTP → ADP + CTP + L-glutamate + 2 H+ + phosphate in the cytosol. CTP Synthase (Glutamine) (EC 6.3.4.2), encoded by 1169380.3.3278_19.peg. Rhea 26429; KEGG R00573; MetaNetX MNXR96945.
- (S)-dihydroorotate + Ubiquinone-8 → Orotate + Ubiquinol-8 in the cytosol. dihydoorotic acid dehydrogenase (quinone8) (EC 1.3.5.2), encoded by 1169380.3.1178_7.peg. MetaNetX MNXR68704.
- Orotate + 5-Phospho-alpha-D-ribose 1-diphosphate → Orotidine 5-phosphate + Diphosphate in the cytosol. Orotidine-5-phosphate pyrophosphate phosphoribosyltransferase (EC 2.4.2.10), encoded by 1169380.3.1939_13.peg. MetaNetX MNXR69599.
- H+ + Orotidine 5-phosphate → CO2 + UMP in the cytosol. Orotidine-5-Phosphate Decarboxylase (EC 4.1.1.23), encoded by 1169380.3.1520_14.peg. Rhea 11599; KEGG R00965; MetaNetX MNXR102190.
- (S)-dihydroorotate + Menaquinone 8 → Menaquinol 8 + Orotate in the cytosol. dihydroorotic acid (menaquinone-8) (EC 1.3.5.2), encoded by 1169380.3.1178_7.peg. MetaNetX MNXR26702.
- ATP + Uridine → ADP + H+ + UMP in the cytosol. Uridine Kinase (ATP:Uridine) (EC 2.7.1.213, 2.7.1.48), encoded by WIK_RS08010 or WP_001295424.1 or (WIK_RS04135 or WP_000808352.1). KEGG R00964; MetaNetX MNXR105162.
- Cytidine + dCTP → CMP + dCDP + H+ in the cytosol. cytidine kinase (dCTP:Cytidine) (EC 2.7.1.48), encoded by WIK_RS08010 or (WP_000808352.1 or WIK_RS04135). MetaNetX MNXR73903.
- Cytidine + dUTP → CMP + dUDP + H+ in the cytosol. cytidine kinase (dUTP:Cytidine) (EC 2.7.1.48), encoded by WIK_RS08010 or (WP_000808352.1 or WIK_RS04135). MetaNetX MNXR73904.
- Cytidine + dATP → CMP + dADP + H+ in the cytosol. cytidine kinase (dATP:Cytidine) (EC 2.7.1.48), encoded by WIK_RS08010 or (WIK_RS04135 or WP_000808352.1). MetaNetX MNXR59265.
- Cytidine + dGTP → CMP + dGDP + H+ in the cytosol. cytidine kinase (dGTP:Cytidine) (EC 2.7.1.48), encoded by WIK_RS08010 or (WP_000808352.1 or WIK_RS04135). MetaNetX MNXR73843.
- Cytidine + dTTP → CMP + dTDP + H+ in the cytosol. cytidine kinase (dTTP:Cytidine) (EC 2.7.1.48), encoded by WIK_RS08010 or (WP_000808352.1 or WIK_RS04135). MetaNetX MNXR73844.
- GTP + Uridine → GDP + H+ + UMP in the cytosol. uridine kinase (GTP:Uridine) (EC 2.7.1.48), encoded by WIK_RS08010 or WP_001295424.1 or (WP_000808352.1 or WIK_RS04135). KEGG R00968; MetaNetX MNXR105163.
- ITP(3-) + Uridine → H+ + IDP(3-) + UMP in the cytosol. uridine kinase (ITP:Uridine) (EC 2.7.1.48), encoded by WIK_RS08010 or WP_001295424.1 or (WIK_RS04135 or WP_000808352.1). KEGG R00970; MetaNetX MNXR105164.
- Uridine + UTP → H+ + UDP + UMP in the cytosol. uridine kinase (UTP:Uridine) (EC 2.7.1.48), encoded by WIK_RS08010 or (WIK_RS04135 or WP_000808352.1). MetaNetX MNXR73712.
- dCTP + Uridine → dCDP + H+ + UMP in the cytosol. uridine kinase (dCTP:Uridine) (EC 2.7.1.48), encoded by WIK_RS08010 or (WIK_RS04135 or WP_000808352.1). MetaNetX MNXR73895.
- dUTP + Uridine → dUDP + H+ + UMP in the cytosol. uridine kinase (dUTP:Uridine) (EC 2.7.1.48), encoded by WIK_RS08010 or (WP_000808352.1 or WIK_RS04135). MetaNetX MNXR73896.
- dATP + Uridine → dADP + H+ + UMP in the cytosol. uridine kinase (dATP:Uridine) (EC 2.7.1.48), encoded by WIK_RS08010 or (WIK_RS04135 or WP_000808352.1). MetaNetX MNXR59266.
- dGTP + Uridine → dGDP + H+ + UMP in the cytosol. uridine kinase (dGTP:Uridine) (EC 2.7.1.48), encoded by WIK_RS08010 or (WIK_RS04135 or WP_000808352.1). MetaNetX MNXR73814.
- dTTP + Uridine → dTDP + H+ + UMP in the cytosol. uridine kinase (dTTP:Uridine) (EC 2.7.1.48), encoded by WIK_RS08010 or (WIK_RS04135 or WP_000808352.1). MetaNetX MNXR73845.
- alpha-D-Ribose 5-phosphate + uracil ⇌ H2O + Pseudouridine 5-phosphate in the cytosol. yUMP synthetase (EC 4.2.1.70), encoded by (WIK_RS02355 and WIK_RS06785) or (WIK_RS14480 and WIK_RS05110 and WIK_RS13815 and WIK_RS07440 and WIK_RS11870 and (WIK_RS14760 or WP_000846342.1)). MetaNetX MNXR70083.

Genes: 1169380.3.4752_5.peg, 1169380.3.66_4.peg, 1169380.3.67_1.peg, 1169380.3.3278_19.peg, 1169380.3.1178_7.peg, 1169380.3.1291_6.peg, 1169380.3.1520_14.peg, 1169380.3.1939_13.peg, WIK_RS08010, WP_001295424.1, WIK_RS04135, WP_000808352.1, WIK_RS02355, WIK_RS06785, WIK_RS14480, WIK_RS05110, WIK_RS13815, WIK_RS07440, WIK_RS11870, WIK_RS14760, WP_000846342.1

Subsystem: Pyrimidine synthesis